# Metabolic pathways - Ceratitis capitata (Mediterranean fruit fly) (part 9 of 9)
KEGG pathway ccat01100
Organism: Ceratitis capitata (Mediterranean fruit fly) (Eukaryotes > Animals > Insects > Diptera)
Derived from the reference map by orthology, which does not show that the pathway is active here.
Only part of this genome's gene assignments is listed here.

[Further reactions]
  Tryparedoxin <=> Tryparedoxin disulfide. 2'-Deoxyribonucleoside diphosphate + Tryparedoxin disulfide + H2O <=> Ribonucleoside diphosphate + Tryparedoxin (R08363, EC 1.17.4.1). Catalysed by ribonucleoside-diphosphate reductase subunit M1: RnrL; ribonucleoside-diphosphate reductase subunit M2: RnrS.
  Protein lysine <=> Protein N6-methyl-L-lysine. Protein lysine + S-Adenosyl-L-methionine <=> Protein N6-methyl-L-lysine + S-Adenosyl-L-homocysteine (R03875, EC 2.1.1.354, 2.1.1.355, 2.1.1.356, 2.1.1.357, 2.1.1.359, 2.1.1.360, 2.1.1.361, 2.1.1.367, 2.1.1.60). Catalysed by [histone H3]-lysine9 N-methyltransferase (ecotropic virus integration site 1 protein): 101452911; [histone H3]-lysine4 N-trimethyltransferase ASH1L: ash1 (101451133); [histone H3]-lysine4 N-trimethyltransferase MLL1: trx (101456545); [histone H3]-lysine9 N-trimethyltransferase SUV39H: Su(var)3-9 (110118955); [histone H3]-lysine9 N-trimethyltransferase EHMT: G9a (101448499); [histone H3]-lysine4 N-trimethyltransferase SETD1: Set1 (101462984); [histone H3]-lysine36 N-trimethyltransferase: Set2 (101451112); [histone H3]-lysine36 N-dimethyltransferase NSD2: NSD (101455692); [histone H3]-lysine4/36 N-trimethyltransferase SMYD: Smyd3 (101455398); [histone H3]-lysine79 N-trimethyltransferase: gpp (101461338); [histone H4]-lysine20 N-methyltransferase SETD8: Set8 (101458467); [histone H3]-lysine27 N-trimethyltransferase EZH2: E(z) (101455440); [histone H3]-lysine36 N-dimethyltransferase SETMAR: 101459896, 110117737; calmodulin-lysine N-methyltransferase: 101457026.
  Protein N6-methyl-L-lysine <=> Protein N6,N6-dimethyl-L-lysine. S-Adenosyl-L-methionine + Protein N6-methyl-L-lysine <=> S-Adenosyl-L-homocysteine + Protein N6,N6-dimethyl-L-lysine (R04866, EC 2.1.1.354, 2.1.1.355, 2.1.1.356, 2.1.1.357, 2.1.1.359, 2.1.1.360, 2.1.1.362, 2.1.1.60). Catalysed by [histone H3]-lysine4 N-trimethyltransferase ASH1L: ash1; [histone H3]-lysine4 N-trimethyltransferase MLL1: trx; [histone H3]-lysine9 N-trimethyltransferase SUV39H: Su(var)3-9; [histone H3]-lysine9 N-trimethyltransferase EHMT: G9a; [histone H3]-lysine4 N-trimethyltransferase SETD1: Set1; [histone H3]-lysine36 N-trimethyltransferase: Set2; [histone H3]-lysine36 N-dimethyltransferase NSD2: NSD; [histone H3]-lysine4/36 N-trimethyltransferase SMYD: Smyd3; [histone H3]-lysine79 N-trimethyltransferase: gpp; [histone H4]-N-methyl-L-lysine20 N-methyltransferase: Hmt4-20 (101453125); [histone H3]-lysine27 N-trimethyltransferase EZH2: E(z); [histone H3]-lysine36 N-dimethyltransferase SETMAR: 101459896, 110117737; calmodulin-lysine N-methyltransferase: 101457026.
  Protein N6,N6-dimethyl-L-lysine <=> Protein N6,N6,N6-trimethyl-L-lysine. S-Adenosyl-L-methionine + Protein N6,N6-dimethyl-L-lysine <=> S-Adenosyl-L-homocysteine + Protein N6,N6,N6-trimethyl-L-lysine (R04867, EC 2.1.1.354, 2.1.1.355, 2.1.1.356, 2.1.1.359, 2.1.1.360, 2.1.1.366, 2.1.1.60). Catalysed by [histone H3]-lysine4 N-trimethyltransferase ASH1L: ash1; [histone H3]-lysine4 N-trimethyltransferase MLL1: trx; [histone H3]-lysine9 N-trimethyltransferase SUV39H: Su(var)3-9; [histone H3]-lysine9 N-trimethyltransferase EHMT: G9a; [histone H3]-N6,N6-dimethyl-lysine9 N-methyltransferase: egg (101450333); [histone H3]-lysine4 N-trimethyltransferase SETD1: Set1; [histone H3]-lysine36 N-trimethyltransferase: Set2; [histone H3]-lysine36 N-dimethyltransferase NSD2: NSD; [histone H3]-lysine4/36 N-trimethyltransferase SMYD: Smyd3; [histone H3]-lysine79 N-trimethyltransferase: gpp; [histone H3]-lysine27 N-trimethyltransferase EZH2: E(z); calmodulin-lysine N-methyltransferase: 101457026.
  Glutaminyl-tRNA <=> L-Glutamyl-tRNA(Gln). Glutaminyl-tRNA + L-Glutamate + Orthophosphate + ADP <=> L-Glutamyl-tRNA(Gln) + L-Glutamine + ATP + H2O (R03905, EC 6.3.5.7). Catalysed by aspartyl-tRNA(Asn)/glutamyl-tRNA(Gln) amidotransferase subunit A: GatA (101448975); aspartyl-tRNA(Asn)/glutamyl-tRNA(Gln) amidotransferase subunit B: GatB (101463016); aspartyl-tRNA(Asn)/glutamyl-tRNA(Gln) amidotransferase subunit C: GatC (101461313).
  3-Hydroxyisovaleryl-CoA <=> 3-Methylcrotonyl-CoA. 3-Hydroxyisovaleryl-CoA <=> 3-Methylcrotonyl-CoA + H2O (R04137, EC 4.2.1.17). Catalysed by enoyl-CoA hydratase: Echs1; enoyl-CoA hydratase / long-chain 3-hydroxyacyl-CoA dehydrogenase: Mtpalpha.
  2-Acyl-1-alkyl-sn-glycero-3-phosphate <=> 1-Alkyl-2-acylglycerol. 2-Acyl-1-alkyl-sn-glycero-3-phosphate + H2O <=> 1-Alkyl-2-acylglycerol + Orthophosphate (R04162, EC 3.1.3.4). Catalysed by phospholipid phosphatase: 101452403, 101452579, 101452759, 101452943, 101453075, 101455102, 101461905.
  Globoside <=> alpha-D-Galactosyl-(1->4)-beta-D-galactosyl-(1->4)-beta-D-glucosyl-(1<->1)-ceramide. alpha-D-Galactosyl-(1->4)-beta-D-galactosyl-(1->4)-beta-D-glucosyl-(1<->1)-ceramide + N-Acetyl-D-galactosamine <=> Globoside + H2O (R04184, EC 3.2.1.52). Catalysed by hexosaminidase: 101448391, 101451373, Hexo2, 101453932.
  (2S,3S)-3-Hydroxy-2-methylbutanoyl-CoA <=> 2-Methylacetoacetyl-CoA. (2S,3S)-3-Hydroxy-2-methylbutanoyl-CoA + NAD+ <=> 2-Methylacetoacetyl-CoA + NADH + H+ (R04203, EC 1.1.1.178, 1.1.1.35). Catalysed by 3-hydroxyacyl-CoA dehydrogenase / 3-hydroxy-2-methylbutyryl-CoA dehydrogenase: scu (101454723).
  (2S,3S)-3-Hydroxy-2-methylbutanoyl-CoA <=> 2-Methylbut-2-enoyl-CoA. (2S,3S)-3-Hydroxy-2-methylbutanoyl-CoA <=> 2-Methylbut-2-enoyl-CoA + H2O (R04204, EC 4.2.1.17). Catalysed by enoyl-CoA hydratase: Echs1; enoyl-CoA hydratase / long-chain 3-hydroxyacyl-CoA dehydrogenase: Mtpalpha.
  2-Methylbut-2-enoyl-CoA <=> (S)-2-Methylbutanoyl-CoA. (S)-2-Methylbutanoyl-CoA + Acceptor <=> 2-Methylbut-2-enoyl-CoA + Reduced acceptor (R03172, EC 1.3.8.1, 1.3.8.5, 1.3.8.7). Catalysed by butyryl-CoA dehydrogenase: Arc42; acyl-CoA dehydrogenase: Mcad; short-chain 2-methylacyl-CoA dehydrogenase: 101448771.
  2-Aminoethylphosphonate <=> CMP-2-aminoethylphosphonate. CTP + 2-Aminoethylphosphonate <=> Diphosphate + CMP-2-aminoethylphosphonate (R04247, EC 2.7.7.14). Catalysed by ethanolamine-phosphate cytidylyltransferase: Pect.
  CMP-2-aminoethylphosphonate <=> Diacylglyceryl-2-aminoethylphosphonate. CMP-2-aminoethylphosphonate + 1,2-Diacyl-sn-glycerol <=> CMP + Diacylglyceryl-2-aminoethylphosphonate (R04920, EC 2.7.8.1). Catalysed by ethanolaminephosphotransferase: 101450252, bbc, 101456417.
  O-1-Alk-1-enyl-2-acyl-sn-glycero-3-phosphoethanolamine <=> 1-Alkyl-2-acylglycerophosphoethanolamine. 1-Alkyl-2-acylglycerophosphoethanolamine + 2 Ferrocytochrome b5 + Oxygen + 2 H+ <=> O-1-Alk-1-enyl-2-acyl-sn-glycero-3-phosphoethanolamine + 2 Ferricytochrome b5 + 2 H2O (R04571, EC 1.14.19.77). Catalysed by plasmanylethanolamine desaturase: Kua (101451618), 111591542.
  O-1-Alk-1-enyl-2-acyl-sn-glycero-3-phosphoethanolamine <=> 1-Alkenyl-2-acylglycerol. O-1-Alk-1-enyl-2-acyl-sn-glycero-3-phosphoethanolamine + CMP <=> 1-Alkenyl-2-acylglycerol + CDP-ethanolamine (R07384, EC 2.7.8.1). Catalysed by ethanolaminephosphotransferase: 101450252, bbc, 101456417.
  O-1-Alk-1-enyl-2-acyl-sn-glycero-3-phosphoethanolamine <=> 2-Acyl-1-(1-alkenyl)-sn-glycero-3-phosphate. O-1-Alk-1-enyl-2-acyl-sn-glycero-3-phosphoethanolamine + H2O <=> 2-Acyl-1-(1-alkenyl)-sn-glycero-3-phosphate + Ethanolamine (R07385, EC 3.1.4.4). Catalysed by phospholipase D1/2: Pld.
  Phosphatidylinositol-3,4,5-trisphosphate <=> 1-Phosphatidyl-D-myo-inositol 4,5-bisphosphate. ATP + 1-Phosphatidyl-D-myo-inositol 4,5-bisphosphate <=> ADP + Phosphatidylinositol-3,4,5-trisphosphate (R04545, EC 2.7.1.153). Catalysed by phosphatidylinositol-4,5-bisphosphate 3-kinase catalytic subunit alpha/beta/delta: Pi3K92E (101453007).
  D-Galactosyl-N-acetyl-D-galactosaminyl-(N-acetylneuraminyl)-D-galactosyl-D-glucosylceramide <=> N-Acetyl-D-galactosaminyl-(N-acetylneuraminyl)-D-galactosyl-D-glucosylceramide. D-Galactosyl-N-acetyl-D-galactosaminyl-(N-acetylneuraminyl)-D-galactosyl-D-glucosylceramide + H2O <=> N-Acetyl-D-galactosaminyl-(N-acetylneuraminyl)-D-galactosyl-D-glucosylceramide + D-Galactose (R04633, EC 3.2.1.23). Catalysed by beta-galactosidase: 101454532, 101462256.
  N-Acetyl-D-galactosaminyl-(N-acetylneuraminyl)-D-galactosyl-D-glucosylceramide <=> GM3. N-Acetyl-D-galactosaminyl-(N-acetylneuraminyl)-D-galactosyl-D-glucosylceramide + H2O <=> GM3 + N-Acetyl-D-galactosamine (R04586, EC 3.2.1.52). Catalysed by hexosaminidase: 101448391, 101451373, Hexo2, 101453932.
  5-Hydroxyindoleacetaldehyde <=> 5-Hydroxyindoleacetate. 5-Hydroxyindoleacetaldehyde + NAD+ + H2O <=> 5-Hydroxyindoleacetate + H+ + NADH (R04903, EC 1.2.1.3). Catalysed by aldehyde dehydrogenase (NAD+): 101449808, 101450893, Aldh; aldehyde dehydrogenase family 7 member A1: Aldh7A1.
  5-Hydroxykynurenamine <=> 4,6-Dihydroxyquinoline. 5-Hydroxykynurenamine + H2O + Oxygen <=> 4,6-Dihydroxyquinoline + Ammonia + Hydrogen peroxide + H2O (R04908, EC 1.4.3.4). Catalysed by monoamine oxidase: shps.
  5-Hydroxykynurenamine <=> 5-Hydroxykynurenine. 5-Hydroxykynurenamine + CO2 <=> 5-Hydroxykynurenine (R04909, EC 4.1.1.28). Catalysed by aromatic-L-amino-acid/L-tryptophan decarboxylase: 101458735.
  Se-Methyl-L-selenocysteine <=> Methaneselenol. Se-Methyl-L-selenocysteine + H2O <=> Pyruvate + Ammonia + Methaneselenol (R09366, EC 4.4.1.1, 4.4.1.13). Catalysed by kynurenine---oxoglutarate transaminase / cysteine-S-conjugate beta-lyase / glutamine---phenylpyruvate transaminase: Kyat; cystathionine gamma-lyase: Cth.
  L-Selenocystathionine <=> Selenohomocysteine. L-Selenocystathionine + H2O <=> Selenohomocysteine + Ammonia + Pyruvate (R04941, EC 4.4.1.13). Catalysed by kynurenine---oxoglutarate transaminase / cysteine-S-conjugate beta-lyase / glutamine---phenylpyruvate transaminase: Kyat.
  L-Selenomethionine <=> Methaneselenol. L-Selenomethionine + H2O <=> Methaneselenol + Ammonia + 2-Oxobutanoate (R04770, EC 4.4.1.1). Catalysed by cystathionine gamma-lyase: Cth.
  L-Selenomethionine <=> Selenomethionyl-tRNA(Met). ATP + L-Selenomethionine + tRNA(Met) <=> AMP + Diphosphate + Selenomethionyl-tRNA(Met) (R04773, EC 6.1.1.10). Catalysed by methionyl-tRNA synthetase: MetRS (101448333), MetRS-m (101458226).
  D-Urobilinogen <=> Bilirubin beta-diglucuronide. Bilirubin beta-diglucuronide + 2 H2O + 3 Reduced acceptor <=> D-Urobilinogen + 2 D-Glucuronate + 3 Acceptor (R04979, EC 3.2.1.31). Catalysed by beta-glucuronidase: 101450292, 101451305.
  GA1 <=> GA2. GA1 + H2O <=> GA2 + D-Galactose (R05112, EC 3.2.1.23). Catalysed by beta-galactosidase: 101454532, 101462256.
  GA2 <=> Lactosylceramide. GA2 + H2O <=> Lactosylceramide + N-Acetyl-D-galactosamine (R03492, EC 3.2.1.52). Catalysed by hexosaminidase: 101448391, 101451373, Hexo2, 101453932.
  trans-3-Chloroacrylic acid <=> trans-3-Chloroallyl aldehyde. trans-3-Chloroallyl aldehyde + H2O <=> trans-3-Chloroacrylic acid + 2 H+ (R05237, EC 1.2.1.3). Catalysed by aldehyde dehydrogenase (NAD+): 101449808, 101450893, Aldh.
  trans-3-Chloroallyl aldehyde <=> trans-3-Chloro-2-propene-1-ol. trans-3-Chloro-2-propene-1-ol + NAD+ <=> trans-3-Chloroallyl aldehyde + NADH + H+ (R05233, EC 1.1.1.1). Catalysed by alcohol dehydrogenase: 101450497, 101453058, 101453242, 101454300, 101454481; S-(hydroxymethyl)glutathione dehydrogenase / alcohol dehydrogenase: Fdh.
  cis-3-Chloroacrylic acid <=> cis-3-Chloroallyl aldehyde. cis-3-Chloroallyl aldehyde + H2O <=> cis-3-Chloroacrylic acid + 2 H+ (R05238, EC 1.2.1.3). Catalysed by aldehyde dehydrogenase (NAD+): 101449808, 101450893, Aldh.
  cis-3-Chloroallyl aldehyde <=> cis-3-Chloro-2-propene-1-ol. cis-3-Chloro-2-propene-1-ol + NAD+ <=> cis-3-Chloroallyl aldehyde + NADH + H+ (R05234, EC 1.1.1.1). Catalysed by alcohol dehydrogenase: 101450497, 101453058, 101453242, 101454300, 101454481; S-(hydroxymethyl)glutathione dehydrogenase / alcohol dehydrogenase: Fdh.
  Chloroacetic acid <=> Chloroacetaldehyde. Chloroacetaldehyde + NAD+ + H2O <=> Chloroacetic acid + NADH + H+ (R05286, EC 1.2.1.3). Catalysed by aldehyde dehydrogenase (NAD+): 101449808, 101450893, Aldh.
  Reduced riboflavin <=> Riboflavin. Reduced riboflavin + NADP+ <=> Riboflavin + NADPH + H+ (R05707, EC 1.5.1.30). Catalysed by biliverdin reductase / flavin reductase: 101455152.
  1-Phosphatidyl-1D-myo-inositol 3,5-bisphosphate <=> 1-Phosphatidyl-1D-myo-inositol 3-phosphate. ATP + 1-Phosphatidyl-1D-myo-inositol 3-phosphate <=> ADP + 1-Phosphatidyl-1D-myo-inositol 3,5-bisphosphate (R05802, EC 2.7.1.150). Catalysed by 1-phosphatidylinositol-3-phosphate 5-kinase: fab1 (101457520).
  Forssman antigen <=> Globoside. H2O + Forssman antigen <=> N-Acetyl-D-galactosamine + Globoside (R05966, EC 3.2.1.49). Catalysed by alpha-N-acetylgalactosaminidase: 101452734.
  L-Allothreonine <=> Glycine. L-Allothreonine <=> Glycine + Acetaldehyde (R06171, EC 4.1.2.48). Catalysed by threonine aldolase: 101453943.
  1-(1-Alkenyl)-sn-glycero-3-phosphoethanolamine <=> O-1-Alk-1-enyl-2-acyl-sn-glycero-3-phosphoethanolamine. O-1-Alk-1-enyl-2-acyl-sn-glycero-3-phosphoethanolamine + H2O <=> 1-(1-Alkenyl)-sn-glycero-3-phosphoethanolamine + Carboxylate (R07379, EC 3.1.1.4). Catalysed by secretory phospholipase A2: 101449271, GXIVsPLA2, sPLA2, GIIIspla2, 101456156; calcium-independent phospholipase A2: iPLA2-VIA.
  9-cis-Retinol <=> 9-cis-Retinal. 9-cis-Retinol + NADP+ <=> 9-cis-Retinal + NADPH + H+ (R08383, EC 1.1.1.-). Catalysed by dehydrogenase/reductase SDR family member 4: Dhrs4.
  N-Acetyl-D-galactosamine <=> N-Acetyl-alpha-D-galactosamine 1-phosphate. N-Acetyl-D-galactosamine + ATP <=> N-Acetyl-alpha-D-galactosamine 1-phosphate + ADP (R08967, EC 2.7.1.157). Catalysed by N-acetylgalactosamine kinase: Galk (101457008).
  FADH2 <=> FAD. FAD + NADPH + H+ <=> FADH2 + NADP+ (R09520, EC 1.5.1.30). Catalysed by biliverdin reductase / flavin reductase: 101455152.
  Phosphatidylinositol-3,4,5-trisphosphate <=> 1-Phosphatidyl-1D-myo-inositol 3,4-bisphosphate. Phosphatidylinositol-3,4,5-trisphosphate + H2O <=> 1-Phosphatidyl-1D-myo-inositol 3,4-bisphosphate + Orthophosphate (R09827, EC 3.1.3.36). Catalysed by inositol polyphosphate 5-phosphatase INPP5B/F: Ocrl; inositol polyphosphate 5-phosphatase INPP5E: INPP5E; synaptojanin: Synj.
  Leukotriene C4 <=> Leukotriene D4. Leukotriene C4 + H2O <=> Leukotriene D4 + L-Glutamate (R09875, EC 3.4.19.14). Catalysed by gamma-glutamyltranspeptidase / glutathione hydrolase / leukotriene-C4 hydrolase: 101457187, 101458791, 101459440, 101460463.
  2,3-Epoxymenaquinone <=> Menaquinol. 2,3-Epoxymenaquinone + Gla protein + H2O <=> Menaquinol + Gla protein precursor + CO2 + Oxygen (R09991, EC 4.1.1.90). Catalysed by vitamin K-dependent gamma-carboxylase: 101448340.
  2,3-Epoxymenaquinone <=> Menaquinone. 2,3-Epoxymenaquinone + Dithiothreitol <=> Menaquinone + Oxidized dithiothreitol + H2O (R09992, EC 1.17.4.4). Catalysed by vitamin-K-epoxide reductase (warfarin-sensitive): Vkor.
  Very-long-chain (3R)-3-hydroxyacyl-CoA <=> Very-long-chain 3-oxoacyl-CoA. Very-long-chain (3R)-3-hydroxyacyl-CoA + NADP+ <=> Very-long-chain 3-oxoacyl-CoA + NADPH + H+ (R10826, EC 1.1.1.330). Catalysed by 17beta-estradiol 17-dehydrogenase / very-long-chain 3-oxoacyl-CoA reductase: spidey.
  Very-long-chain (3R)-3-hydroxyacyl-CoA <=> Very-long-chain trans-2,3-dehydroacyl-CoA. Very-long-chain (3R)-3-hydroxyacyl-CoA <=> Very-long-chain trans-2,3-dehydroacyl-CoA + H2O (R10827, EC 4.2.1.134). Catalysed by very-long-chain (3R)-3-hydroxyacyl-CoA dehydratase: Hacd1 (101452332), Hacd2 (101456497).
  1-Phosphatidyl-1D-myo-inositol 3,5-bisphosphate <=> 1-Phosphatidyl-1D-myo-inositol 5-phosphate. 1-Phosphatidyl-1D-myo-inositol 3,5-bisphosphate + H2O <=> 1-Phosphatidyl-1D-myo-inositol 5-phosphate + Orthophosphate (R10928, EC 3.1.3.95). Catalysed by myotubularin-related protein 1/2: mtm (101458479); myotubularin-related protein 3/4: 101450524; myotubularin-related protein 6/7/8: Mtmr6 (101448555); myotubularin-related protein 14: EDTP (101453693).
  (S)-2-Aminobutanoate <=> 2-Oxobutanoate. (S)-2-Aminobutanoate + 2-Oxoglutarate <=> 2-Oxobutanoate + L-Glutamate (R10991, EC 2.6.1.42). Catalysed by branched-chain amino acid aminotransferase: 101456096.
  (S)-2-Aminobutanoate <=> 2-Oxobutanoate. L-Alanine + 2-Oxobutanoate <=> Pyruvate + (S)-2-Aminobutanoate (R10992, EC 2.6.1.44). Catalysed by alanine-glyoxylate transaminase / (R)-3-amino-2-methylpropionate-pyruvate transaminase: 101451194.
  (S)-2-Aminobutanoate <=> gamma-L-Glutamyl-L-2-aminobutyrate. ATP + L-Glutamate + (S)-2-Aminobutanoate <=> ADP + Orthophosphate + gamma-L-Glutamyl-L-2-aminobutyrate (R10993, EC 6.3.2.2). Catalysed by glutamate---cysteine ligase catalytic subunit: Gclc; glutamate---cysteine ligase regulatory subunit: Gclm.
  gamma-L-Glutamyl-L-2-aminobutyrate <=> Ophthalmate. ATP + gamma-L-Glutamyl-L-2-aminobutyrate + Glycine <=> ADP + Orthophosphate + Ophthalmate (R10994, EC 6.3.2.3). Catalysed by glutathione synthase: 101453044, 111591790.
  1-Phosphatidyl-1D-myo-inositol 3,5-bisphosphate <=> 1-Phosphatidyl-1D-myo-inositol 3-phosphate. 1-Phosphatidyl-1D-myo-inositol 3,5-bisphosphate + H2O <=> 1-Phosphatidyl-1D-myo-inositol 3-phosphate + Orthophosphate (R12124, EC 3.1.3.-). Catalysed by phosphatidylinositol 3,5-bisphosphate 5-phosphatase: FIG4 (101459057).
  Polyprenol <=> Dolichol. Dolichol + NADP+ <=> Polyprenol + NADPH + H+ (R12299, EC 1.3.1.94). Catalysed by 3-oxo-5-alpha-steroid 4-dehydrogenase 3 / polyprenol reductase: 101462110.
  Dolichol <=> Dolichyl phosphate. CTP + Dolichol <=> CDP + Dolichyl phosphate (R01018, EC 2.7.1.108). Catalysed by dolichol kinase: Dolk (101454740).
  Dolichal <=> ditrans,polycis-Polyprenal. Dolichal + NADP+ <=> ditrans,polycis-Polyprenal + NADPH + H+ (R13444, EC 1.3.1.94). Catalysed by 3-oxo-5-alpha-steroid 4-dehydrogenase 3 / polyprenol reductase: 101462110.
  C22972 <=> C22966 + Hexadecanoic acid. C22972 + H2O <=> C22966 + Hexadecanoic acid (R12687, EC 3.-.-.-). Catalysed by GPI inositol-deacylase: 101461205.
  C22966 <=> C22967. C22966 + H2O <=> C22967 + Unsaturated fatty acid (R13395, EC 3.1.1.-). Catalysed by post-GPI attachment to proteins factor 3: PGAP3.
  Acyl-[acyl-carrier protein] + Malonyl-[acyl-carrier protein] <=> 3-Oxoacyl-[acyl-carrier protein] + CO2 + Acyl-carrier protein (R02768, EC 2.3.1.179). Catalysed by 3-oxoacyl-[acyl-carrier-protein] synthase II: 101457692.

[Other genes on the map]
  101451069: cytochrome b-c1 complex subunit Rieske, mitochondrial [K00411; EC 7.1.1.8]
  RFeSP (101453403): cytochrome b-c1 complex subunit Rieske, mitochondrial [K00411; EC 7.1.1.8]
  CYTB (808518): ubiquinol-cytochrome c reductase cytochrome b subunit [K00412]
  Cyt-c1 (101462495): ubiquinol-cytochrome c reductase cytochrome c1 subunit [K00413]
  UQCR-C2 (101453608): ubiquinol-cytochrome c reductase core subunit 2 [K00415]
  UQCR-11 (101462095): ubiquinol-cytochrome c reductase subunit 6 [K00416]
  UQCR-14 (101461392): ubiquinol-cytochrome c reductase subunit 7 [K00417]
  UQCR-Q (101454629): ubiquinol-cytochrome c reductase subunit 8 [K00418]
  ox (101457101): ubiquinol-cytochrome c reductase subunit 9 [K00419]
  UQCR-6.4 (101450551): ubiquinol-cytochrome c reductase subunit 10 [K00420]
  101457705: acyl-CoA desaturase [K00507; EC 1.14.19.1]
  101457877: (11Z)-hexadec-11-enoyl-CoA conjugase [K00507; EC 1.14.19.1]
  101458295: acyl-CoA Delta(11) desaturase [K00507; EC 1.14.19.1]
  101461142: acyl-CoA Delta(11) desaturase [K00507; EC 1.14.19.1]
  101461831: acyl-CoA Delta(11) desaturase isoform X1 [K00507; EC 1.14.19.1]
  105664448: acyl-CoA Delta(11) desaturase [K00507; EC 1.14.19.1]
  Hsepi (101459521): D-glucuronyl C5-epimerase isoform X1 [K01793; EC 5.1.3.17]
  ATP8 (808523): F-type H+-transporting ATPase subunit 8 [K02125]
  110117542: F-type H+-transporting ATPase subunit a [K02126]
  ATP6 (808527): F-type H+-transporting ATPase subunit a [K02126]
  ATPsynB (101449259): F-type H+-transporting ATPase subunit b [K02127]
  ATPsynC (101459893): F-type H+-transporting ATPase subunit c [K02128]
  ATPsynE (101456158): F-type H+-transporting ATPase subunit e [K02129]
  ATPsynF (101453615): F-type H+-transporting ATPase subunit f [K02130]
  ATPsynCF6 (101460860): F-type H+-transporting ATPase subunit 6 [K02131]
  blw (101456141): F-type H+-transporting ATPase subunit alpha [K02132]
  101449612: ATP synthase subunit beta, mitochondrial [K02133; EC 7.1.2.2]
  101455161: ATP synthase subunit beta, mitochondrial isoform X1 [K02133; EC 7.1.2.2]
  101458857: ATP synthase subunit beta, mitochondrial [K02133; EC 7.1.2.2]
  ATPsyndelta (101454550): F-type H+-transporting ATPase subunit delta [K02134]
  sun (101462375): F-type H+-transporting ATPase subunit epsilon [K02135]
  ATPsyngamma (101457603): F-type H+-transporting ATPase subunit gamma [K02136]
  ATPsynO (101463444): F-type H+-transporting ATPase subunit O [K02137]
  ATPsynD (101462651): F-type H+-transporting ATPase subunit d [K02138]
  ATPsynG (101454140): F-type H+-transporting ATPase subunit g [K02140]
  VhaSFD (101455192): V-type proton ATPase subunit H isoform X1 [K02144]
  Vha68-1 (101448474): V-type proton ATPase catalytic subunit A [K02145; EC 7.1.2.2]
  101449064: V-type proton ATPase catalytic subunit A [K02145; EC 7.1.2.2]
  101452850: V-type proton ATPase catalytic subunit A [K02145; EC 7.1.2.2]
  VhaAC39-1 (101460592): V-type proton ATPase subunit d 1 [K02146]
  Vha55 (101454500): V-type H+-transporting ATPase subunit B [K02147]
  Vha26 (101462736): V-type H+-transporting ATPase subunit E [K02150]
  101462895: V-type proton ATPase subunit G [K02152]
  VhaM9.7-b (101458614): V-type proton ATPase subunit e 2 [K02153]
  Vha100-1 (101448466): V-type proton ATPase 116 kDa subunit a isoform X1 [K02154]
  101450921: V-type proton ATPase 116 kDa subunit a [K02154]
  101451100: V-type proton ATPase 116 kDa subunit a [K02154]
  101451542: V-type proton ATPase 116 kDa subunit a [K02154]
  101454260: V-type proton ATPase 116 kDa subunit a [K02154]
  Vha100-3 (101457521): V-type proton ATPase 116 kDa subunit a [K02154]
  Vha16-1 (101449125): V-type proton ATPase 16 kDa proteolipid subunit [K02155]
  COX1 (808516): cytochrome c oxidase subunit I [K02256; EC 7.1.1.9]
  Cox11 (101451134): cytochrome c oxidase assembly protein subunit 11 [K02258]
  Cox17 (101450775): cytochrome c oxidase assembly protein subunit 17 [K02260]
  COX2 (808517): cytochrome c oxidase subunit 2 [K02261]
  COX3 (808521): cytochrome c oxidase subunit 3 [K02262]
  101457984: cytochrome c oxidase subunit 6b [K02267]
  101457711: cytochrome c oxidase subunit 7c [K02272]
  COX8 (101458255): cytochrome c oxidase subunit 8 [K02273]
  Oscillin (101462283): glucosamine-6-phosphate isomerase isoform X2 [K02564; EC 3.5.99.6]
  sfl (101449753): bifunctional heparan sulfate N-deacetylase\/N-sulfotransferase [K02577; EC 3.5.1.-, 2.8.2.8]
  101456658: MFS transporter, PAT family, solute carrier family 33 (acetyl-CoA transportor), member 1 [K03372; EC 2.3.1.-]
  VhaPPA1-1 (101450938): V-type proton ATPase 21 kDa proteolipid subunit [K03661]
  101449616: uncharacterized protein LOC101449616 [K03662]
  VhaAC45 (101451190): uncharacterized protein LOC101451190 [K03662]
  ND-18 (101449795): NADH dehydrogenase (ubiquinone) Fe-S protein 4 [K03937]
  ND-15 (105664412): NADH dehydrogenase (ubiquinone) Fe-S protein 5 [K03938]
  ND-MWFE (101455078): NADH dehydrogenase (ubiquinone) 1 alpha subcomplex subunit 1 [K03945]
  ND-B8 (101453070): NADH dehydrogenase (ubiquinone) 1 alpha subcomplex subunit 2 [K03946]
  ND-MLRQ (101458312): NADH dehydrogenase (ubiquinone) 1 alpha subcomplex subunit 4 [K03948]
  ND-13B (101460640): NADH dehydrogenase (ubiquinone) 1 alpha subcomplex subunit 5 [K03949]
  ND-B14 (101462859): NADH dehydrogenase (ubiquinone) 1 alpha subcomplex subunit 6 [K03950]
  ND-B14.5A (101453785): NADH dehydrogenase (ubiquinone) 1 alpha subcomplex subunit 7 [K03951]
  ND-19 (101461264): NADH dehydrogenase (ubiquinone) 1 alpha subcomplex subunit 8 [K03952]
  ND-39 (101456932): NADH dehydrogenase (ubiquinone) 1 alpha subcomplex subunit 9 [K03953]
  ND-42 (101452387): NADH dehydrogenase (ubiquinone) 1 alpha subcomplex subunit 10 [K03954]
  ND-ACP (101463106): NADH dehydrogenase (ubiquinone) 1 alpha/beta subcomplex 1, acyl-carrier protein [K03955]
  ND-B14.7 (101455327): NADH dehydrogenase (ubiquinone) 1 alpha subcomplex subunit 11 [K03956]
  ND-MNLL (105664471): NADH dehydrogenase (ubiquinone) 1 beta subcomplex subunit 1 [K03957]
  101453610: NADH dehydrogenase (ubiquinone) 1 beta subcomplex subunit 2 [K03958]
  ND-B12 (101456079): NADH dehydrogenase (ubiquinone) 1 beta subcomplex subunit 3 [K03959]
  ND-B15 (101455020): NADH dehydrogenase (ubiquinone) 1 beta subcomplex subunit 4 [K03960]
  ND-SGDH (101454662): NADH dehydrogenase (ubiquinone) 1 beta subcomplex subunit 5 [K03961]
  ND-B17 (101455902): NADH dehydrogenase (ubiquinone) 1 beta subcomplex subunit 6 [K03962]
  ND-B18 (101460114): NADH dehydrogenase (ubiquinone) 1 beta subcomplex subunit 7 [K03963]
  ND-ASHI (101448738): NADH dehydrogenase (ubiquinone) 1 beta subcomplex subunit 8 [K03964]
  ND-B22 (101455703): NADH dehydrogenase (ubiquinone) 1 beta subcomplex subunit 9 [K03965]
  ND-PDSW (101451340): NADH dehydrogenase (ubiquinone) 1 beta subcomplex subunit 10 [K03966]
  ND-B14.5B (101453759): NADH dehydrogenase (ubiquinone) 1 subunit C2 [K03968]
  GAA1 (101450689): GPI-anchor transamidase subunit GAA1 [K05289]
  PIG-K (101456490): GPI-anchor transamidase subunit K [K05290]
  PIG-T (101449963): GPI-anchor transamidase subunit T [K05292]
  PIG-U (101452534): GPI-anchor transamidase subunit U [K05293]
  101454773: cytochrome c-2 [K08738]
  NP15.6 (101448785): NADH dehydrogenase (ubiquinone) 1 beta subcomplex subunit 11 [K11351]
  ND-B17.2 (101450004): NADH dehydrogenase (ubiquinone) 1 alpha subcomplex subunit 12 [K11352]
  ND-B16.6 (101457328): NADH dehydrogenase (ubiquinone) 1 alpha subcomplex subunit 13 [K11353]
  101458138: cytochrome P450 family 307 subfamily A [K14939]
  Pfrx (101453010): 6-phosphofructo-2-kinase\/fructose-2, 6-bisphosphatase 1 isoform X1 [K19029; EC 2.7.1.105, 3.1.3.46]
  Tdc2 (101461091): tyrosine decarboxylase [K22329; EC 4.1.1.25]
  101450534: fumarylacetoacetate hydrolase domain-containing protein 2 [K29029; EC 5.3.2.2]

[Modules complete in this genome]
  Serine biosynthesis, glycerate-3P => serine (M00020)
  GABA (gamma-Aminobutyrate) shunt (M00027)
  C10-C20 isoprenoid biosynthesis, non-plant eukaryotes (M00367)
  Methionine degradation (M00035)
  Ubiquinone biosynthesis, eukaryotes, 4-hydroxybenzoate + polyprenyl-PP => ubiquinone (M00128)
  Pyrimidine degradation, uracil => beta-alanine, thymine => 3-aminoisobutanoate (M00046)
  De novo purine biosynthesis, PRPP + glutamine => IMP (M00048)
  Adenine ribonucleotide biosynthesis, IMP => ADP,ATP (M00049)
  Guanine ribonucleotide biosynthesis, IMP => GDP,GTP (M00050)
  Pyrimidine ribonucleotide biosynthesis, UMP => UDP/UTP,CDP/CTP (M00052)
  Inositol phosphate metabolism, PI=> PIP2 => Ins(1,4,5)P3 => Ins(1,3,4,5)P4 (M00130)
  Inositol phosphate metabolism, Ins(1,3,4,5)P4 => Ins(1,3,4)P3 => myo-inositol (M00131)
  Polyamine biosynthesis, arginine => ornithine => putrescine (M00134)
  Deoxyribonucleotide biosynthesis, ADP/GDP/CDP/UDP => dATP/dGTP/dCTP/dUTP (M00053)
  Methionine salvage pathway (M00034)
  Leucine degradation, leucine => acetoacetate + acetyl-CoA (M00036)
  beta-Oxidation, acyl-CoA synthesis (M00086)
  C1-unit interconversion, eukaryotes (M00141)
  NADH:ubiquinone oxidoreductase, mitochondria (M00142)
  Glycosaminoglycan biosynthesis, linkage tetrasaccharide (M00057)
  Glycosaminoglycan biosynthesis, heparan sulfate backbone (M00059)
  Cysteine biosynthesis, homocysteine + serine => cysteine (M00338)
  Tyrosine degradation, tyrosine => homogentisate (M00044)
  NADH dehydrogenase (ubiquinone) Fe-S protein/flavoprotein complex, mitochondria (M00143)
  Succinate dehydrogenase (ubiquinone) (M00148)
  Citrate cycle, first carbon oxidation, oxaloacetate => 2-oxoglutarate (M00010)
  Citrate cycle, second carbon oxidation, 2-oxoglutarate => oxaloacetate (M00011)
  Glycolysis, core module involving three-carbon compounds (M00002)
  Gluconeogenesis, oxaloacetate => fructose-6P (M00003)
  Pentose phosphate pathway (Pentose phosphate cycle) (M00004)
  PRPP biosynthesis, ribose-5P => PRPP (M00005)
  Pentose phosphate pathway, oxidative phase, glucose-6P => ribulose-5P (M00006)
  Glycolysis (Embden-Meyerhof pathway), glucose => pyruvate (M00001)
  Glutathione biosynthesis, glutamate => glutathione (M00118)
  Fatty acid elongation in endoplasmic reticulum (M00415)
  Pentose phosphate pathway, non-oxidative phase, fructose-6P => ribose-5P (M00007)
  Citrate cycle (TCA cycle, Krebs cycle) (M00009)
  Malonate semialdehyde pathway, propanoyl-CoA => acetyl-CoA (M00013)
  Glucuronate pathway (uronate pathway) (M00014)
  Proline biosynthesis, glutamate => proline (M00015)
  Coenzyme A biosynthesis, pantothenate => CoA (M00120)
  C5 isoprenoid biosynthesis, mevalonate pathway (M00095)
  Sphingosine biosynthesis (M00099)
  Sphingosine degradation (M00100)
  Cytochrome bc1 complex respiratory unit (M00151)
  UDP-Glc biosynthesis, Glc => UDP-Glc (M00549)
  Glycine cleavage system (M00621)
  Galactose degradation, Leloir pathway, galactose => alpha-D-glucose-1P (M00632)
  UDP-Gal biosynthesis, Gal => UDP-Gal (M00554)
  N-glycosylation by oligosaccharyltransferase (M00072)
  N-glycan precursor trimming (M00073)
  F-type ATPase, eukaryotes (M00158)
  V-type ATPase, eukaryotes (M00160)
  Fatty acid biosynthesis, initiation (M00082)
  Fatty acid biosynthesis, elongation (M00083)
  Pyruvate oxidation, pyruvate => acetyl-CoA (M00307)
  Fatty acid elongation in mitochondria (M00085)
  beta-Oxidation (M00087)
  Triacylglycerol biosynthesis (M00089)
  Phosphatidylethanolamine (PE) biosynthesis, ethanolamine => PE (M00092)
  Ceramide biosynthesis (M00094)
  beta-Oxidation, peroxisome, VLCFA (M00861)
  Heme biosynthesis, animals and fungi, glycine => heme (M00868)
  Tetrahydrobiopterin biosynthesis, GTP => BH4 (M00842)
  Glycogen degradation, glycogen => glucose-6P (M00855)
  Lipoic acid biosynthesis, eukaryotes, octanoyl-ACP => dihydrolipoyl-H (M00882)
  Lipoic acid biosynthesis, animals and bacteria, octanoyl-ACP => dihydrolipoyl-H => dihydrolipoyl-E2 (M00883)
  UDP-GlcNAc biosynthesis, eukaryotes, Fru-6P => UDP-GlcNAc (M00892)
  Pyrimidine deoxyribonucleotide biosynthesis, UDP => dTTP (M00938)
  Proline degradation, proline => glutamate (M00970)
  Proline metabolism (M00972)
  Guanine ribonucleotide degradation, GMP => Urate (M00959)
  Adenine ribonucleotide degradation, AMP => Urate (M00958)
  GDP-L-Fuc biosynthesis, GDP-Man => GDP-L-Fuc (M01016)
  GPI-anchor remodeling (M00983)
  Molting hormone biosynthesis, insects, 2,22,25-trideoxyecdysone => ecdysone => 20-hydroxyecdysone (M01013)
  UDP-GlcNAc biosynthesis, GlcNAc => UDP-GlcNAc (M01003)
  GDP-Man biosynthesis, Man => GDP-Man (M01015)
  GDP-Man biosynthesis, Fru-6P => GDP-Man (M01000)
